AGORA2 Bacteroides sp D22: Vitamin B12 metabolism
Organism: Bacteroides sp D22
3 reactions and 2 genes.

1. Cobinamide adenyltransferase (CBIAT), EC 2.5.1.17
   ATP + Cobinamide + H+ ⇌ Adenosyl cobinamide + triphosphate(5-)  (cytosol)
   Genes: 585544.3.peg.3541

2. cob(I)alamin adenosyltransferase (CBLAT), EC 2.5.1.17
   ATP + Cob(I)alamin + H+ ⇌ Adenosylcobalamin + triphosphate(5-)  (cytosol)
   Genes: 585544.3.peg.3541

3. cob(I)yrinic acid a,c-diamide adenosyltransferase (CYRDAAT), EC 2.5.1.17
   ATP + Cob(I)yrinate a,c diamide + H+ → Adenosyl cobyrinate diamide + triphosphate(5-)  (cytosol)
   Genes: 585544.3.3541_31.peg